NAD metabolism in Acinetobacter guillouiae CIP 63 46
Subsystem of AGORA2 Acinetobacter guillouiae CIP 63 46, a genome-scale metabolic model of Acinetobacter guillouiae CIP 63 46, version 2.01. It holds 20 reactions and 17 genes.

reaction | equation | compartment | EC | gene rule | PMID
L-aspartate oxidase | L-aspartate + Water + O2 => Hydrogen peroxide + Ammonium + Oxaloacetate | cytosol | 1.4.3.16 | F981_RS00435 | -
L-aspartate oxidase | L-aspartate + Fumarate => proton + Iminoaspartate + Succinate | cytosol | 1.4.3.16 | - | -
quinolinate synthase | Dihydroxyacetone phosphate + Iminoaspartate => 2 Water + hydrogenphosphate + quinolinate(2-) | cytosol | 4.1.99.- | F981_RS17985 | -
Nicotinate-Nucleotide Diphosphorylase (Carboxylating) | 2 proton + 5-Phospho-alpha-D-ribose 1-diphosphate + quinolinate(2-) => Carbon dioxide + Nicotinate D-ribonucleotide + Diphosphate | cytosol | 2.4.2.19 | F981_RS16525 | -
Nicotinate-Nucleotide Adenylyltransferase | ATP + proton + Nicotinate D-ribonucleotide => Deamino-NAD+ + Diphosphate | cytosol | 2.7.7.1, 2.7.7.18 | - | -
NAD synthase (nh3) | ATP + Deamino-NAD+ + Ammonium => AMP + proton + Nicotinamide adenine dinucleotide + Diphosphate | cytosol | 6.3.1.5, 6.3.5.1 | F981_RS00840 | -
NAD Synthase (Glutamine-Hydrolysing) | ATP + Deamino-NAD+ + L-glutamine + Water => AMP + L-glutamate + proton + Nicotinamide adenine dinucleotide + Diphosphate | cytosol | 6.3.5.1 | F981_RS00840 | -
Nicotinate-nucleotide dimethylbenzimidazole phosphoribosyltransferase | 5,6-Dimethylbenzimidazole + Nicotinate D-ribonucleotide => N1-(5-Phospho-alpha-D-ribosyl)-5,6-dimethylbenzimidazole + proton + Nicotinate | cytosol | 2.4.2.21 | F981_RS07620 | -
NAPRTase | proton + Nicotinate + 5-Phospho-alpha-D-ribose 1-diphosphate => Nicotinate D-ribonucleotide + Diphosphate | cytosol | 2.4.2.11 | F981_RS04245 | -
Nicotinate D-Ribonucleotide Phosphohydrolase | Water + Nicotinate D-ribonucleotide => Nicotinate D-ribonucleoside + hydrogenphosphate | cytosol | 3.1.3.-, 3.1.3.5 | F981_RS05030 | -
nucleotide phosphatase | proton + Nicotinate + alpha-D-Ribose 1-phosphate <=> Nicotinate D-ribonucleoside + hydrogenphosphate | cytosol | 2.4.2.1 | F981_RS04385 | -
L-aspartate oxidase | L-aspartate + O2 => Hydrogen peroxide + proton + Iminoaspartate | cytosol | 1.4.3.16 | F981_RS00435 | -
NAD Kinase | ATP + Nicotinamide adenine dinucleotide => ADP + proton + Nicotinamide adenine dinucleotide phosphate | cytosol | 2.7.1.23 | F981_RS11975 | -
NAD kinase (dTTP) | dTTP + Nicotinamide adenine dinucleotide => dTDP + proton + Nicotinamide adenine dinucleotide phosphate | cytosol | 2.7.1.23 | F981_RS11975 | -
NAD(P) transhydrogenase (B-specific) | Nicotinamide adenine dinucleotide + Nicotinamide adenine dinucleotide phosphate - reduced <=> Nicotinamide adenine dinucleotide - reduced + Nicotinamide adenine dinucleotide phosphate | cytosol | 1.6.1.1 | F981_RS00145 or (F981_RS15605 or F981_RS15610) or F981_RS15600 | -
nicotinamide-nucleotide adenylyltransferase | ATP + proton + NMN => Nicotinamide adenine dinucleotide + Diphosphate | cytosol | 2.7.7.1, 2.7.7.18 | F981_RS00585 or F981_RS15565 | -
NMN phosphatase | ADP + proton + NMN => ATP + N-Ribosylnicotinamide | cytosol | 3.1.3.2 | F981_RS15565 | -
Purine-Nucleoside Phosphorylase | hydrogenphosphate + N-Ribosylnicotinamide <=> proton + Nicotinamide + alpha-D-Ribose 1-phosphate | cytosol | 2.4.2.-, 2.4.2.1 | F981_RS04385 | -
Nicotinamide Ribotide (NMN) Synthetase | proton + Nicotinamide + 5-Phospho-alpha-D-ribose 1-diphosphate => NMN + Diphosphate | cytosol | 2.4.2.12 | F981_RS14325 | -
nicotinamidase | Water + Nicotinamide => Nicotinate + Ammonium | cytosol | 3.5.1.19 | F981_RS04395 | -

Genes: F981_RS00435, F981_RS11975, F981_RS00840, F981_RS04245, F981_RS00585, F981_RS15565, F981_RS14325, F981_RS04395, F981_RS07620, F981_RS16525, F981_RS04385, F981_RS05030, F981_RS17985, F981_RS00145, F981_RS15605, F981_RS15610, F981_RS15600